A KEGG organism pathway
Organism: Aeromonas hydrophila MX16A (Prokaryotes > Bacteria > other Gammaproteobacteria > Aeromonas) (part 2 of 2)
Genes are placed on KEGG's reference pathway by orthology. The organism may not use every step.

## Further reactions
3-(Methylthio)propanoate <=> 3-(Methylthio)propanoyl-CoA. ATP + 3-(Methylthio)propanoate + CoA <=> AMP + Diphosphate + 3-(Methylthio)propanoyl-CoA (R10820, EC 6.2.1.44). Catalysed by 3-(methylthio)propionyl---CoA ligase: BOQ57_11725.
Hydrogen sulfide <=> Sulfur. Hydrogen sulfide + 2 Ferricytochrome c <=> Sulfur + 2 Ferrocytochrome c + 2 H+ (R09499, EC 1.8.2.3). Catalysed by cytochrome subunit of sulfide dehydrogenase: BOQ57_14190.
Acetaldehyde <=> Acetate. Acetaldehyde + NADP+ + H2O <=> Acetate + NADPH + H+ (R00711, EC 1.2.1.-). Catalysed by aldehyde dehydrogenase: BOQ57_06060.
Glycolate <=> Glyoxylate. Glycolate + NAD+ <=> Glyoxylate + NADH + H+ (R00717, EC 1.1.1.29). Catalysed by glycerate dehydrogenase: BOQ57_16555.
Fumarate + Acetoacetate <=> 4-Fumarylacetoacetate. Acetoacetate + Fumarate <=> 4-Fumarylacetoacetate + H2O (R01364, EC 3.7.1.2). Catalysed by fumarylacetoacetate (FAA) hydrolase: BOQ57_13625.
(S)-Malate <=> Glyoxylate. (S)-Malate + CoA <=> Acetyl-CoA + H2O + Glyoxylate (R00472, EC 2.3.3.9). Catalysed by malate synthase: BOQ57_14450.
Pyruvate <=> Phosphoenolpyruvate. ATP + Pyruvate <=> ADP + Phosphoenolpyruvate (R00200, EC 2.7.1.40). Catalysed by pyruvate kinase: BOQ57_06565, BOQ57_15645.
Phosphonoacetaldehyde <=> Acetaldehyde. Phosphonoacetaldehyde + H2O <=> Acetaldehyde + Orthophosphate (R00747, EC 3.11.1.1). Catalysed by phosphonoacetaldehyde hydrolase: BOQ57_09780.
Pyruvate <=> Acetyl-CoA. Pyruvate + CoA + NAD+ <=> Acetyl-CoA + CO2 + NADH + H+ (R00209, EC 1.2.1.104). Catalysed by pyruvate dehydrogenase E1 component: BOQ57_20160; dihydrolipoyl dehydrogenase: BOQ57_20150; pyruvate dehydrogenase E2 component (dihydrolipoyllysine-residue acetyltransferase): aceF (BOQ57_20155).
Pyruvate <=> Acetyl-CoA. Acetyl-CoA + Formate <=> CoA + Pyruvate (R00212, EC 2.3.1.54). Catalysed by formate C-acetyltransferase: BOQ57_09785.
Succinate semialdehyde <=> Succinate. Succinate semialdehyde + NAD+ + H2O <=> Succinate + NADH + H+ (R00713, EC 1.2.1.16). Catalysed by succinate-semialdehyde dehydrogenase / glutarate-semialdehyde dehydrogenase: gabD.
Succinate semialdehyde <=> Succinate. Succinate semialdehyde + NADP+ + H2O <=> Succinate + NADPH + H+ (R00714, EC 1.2.1.16, 1.2.1.79). Catalysed by succinate-semialdehyde dehydrogenase / glutarate-semialdehyde dehydrogenase: gabD.
L-Glutamate <=> L-Glutamine. 2 L-Glutamate + NADP+ <=> L-Glutamine + 2-Oxoglutarate + NADPH + H+ (R00114, EC 1.4.1.13). Catalysed by glutamate synthase (NADPH) large chain: BOQ57_13900; glutamate synthase (NADPH) small chain: BOQ57_13905.
L-Glutamate <=> 2-Oxoglutarate. L-Glutamate + NAD+ + H2O <=> 2-Oxoglutarate + Ammonia + NADH + H+ (R00243, EC 1.4.1.2). Catalysed by glutamate dehydrogenase: BOQ57_10825.
2-Oxoglutarate <=> Succinyl-CoA. 2-Oxoglutarate + CoA + NAD+ <=> Succinyl-CoA + CO2 + NADH + H+ (R08549, EC 1.2.1.105). Catalysed by 2-oxoglutarate dehydrogenase E1 component: BOQ57_09715; dihydrolipoyl dehydrogenase: BOQ57_20150; 2-oxoglutarate dehydrogenase E2 component (dihydrolipoamide succinyltransferase): BOQ57_09720.
L-Glutamate <=> 4-Aminobutanoate. L-Glutamate <=> 4-Aminobutanoate + CO2 (R00261, EC 4.1.1.15). Catalysed by glutamate decarboxylase: BOQ57_18110.
4-Aminobutanoate <=> Succinate semialdehyde. 4-Aminobutanoate + 2-Oxoglutarate <=> Succinate semialdehyde + L-Glutamate (R01648, EC 2.6.1.19). Catalysed by 4-aminobutyrate aminotransferase / (S)-3-amino-2-methylpropionate transaminase / 5-aminovalerate transaminase: BOQ57_15380.
L-Glutamate <=> L-Glutamyl-tRNA(Glu). tRNA(Glu) + L-Glutamate + ATP <=> L-Glutamyl-tRNA(Glu) + Diphosphate + AMP (R05578, EC 6.1.1.17). Catalysed by glutamyl-tRNA synthetase: BOQ57_17625.
L-Glutamyl-tRNA(Glu) <=> (S)-4-Amino-5-oxopentanoate. L-Glutamyl-tRNA(Glu) + NADPH + H+ <=> (S)-4-Amino-5-oxopentanoate + tRNA(Glu) + NADP+ (R04109, EC 1.2.1.70). Catalysed by glutamyl-tRNA reductase: BOQ57_16140.
(S)-4-Amino-5-oxopentanoate <=> 5-Aminolevulinate. 5-Aminolevulinate <=> (S)-4-Amino-5-oxopentanoate (R02272, EC 5.4.3.8). Catalysed by glutamate-1-semialdehyde 2,1-aminomutase: BOQ57_18385.
5-Aminolevulinate <=> Porphobilinogen. 2 5-Aminolevulinate <=> Porphobilinogen + 2 H2O (R00036, EC 4.2.1.24). Catalysed by porphobilinogen synthase: BOQ57_00295.
Porphobilinogen <=> Hydroxymethylbilane. 4 Porphobilinogen + H2O <=> Hydroxymethylbilane + 4 Ammonia (R00084, EC 2.5.1.61). Catalysed by hydroxymethylbilane synthase: BOQ57_02265.
Hydroxymethylbilane <=> Uroporphyrinogen III. Hydroxymethylbilane <=> Uroporphyrinogen III + H2O (R03165, EC 4.2.1.75). Catalysed by uroporphyrinogen-III synthase: BOQ57_02260.
Uroporphyrinogen III <=> Precorrin 2. 2 S-Adenosyl-L-methionine + Uroporphyrinogen III <=> 2 S-Adenosyl-L-homocysteine + Precorrin 2 (R03194, EC 2.1.1.107). Catalysed by uroporphyrin-III C-methyltransferase / precorrin-2 dehydrogenase / sirohydrochlorin ferrochelatase: BOQ57_13210, BOQ57_18635, BOQ57_21475; uroporphyrin-III C-methyltransferase: BOQ57_17470; uroporphyrin-III C-methyltransferase: BOQ57_02255.
Precorrin 2 <=> Sirohydrochlorin. Precorrin 2 + NAD+ <=> Sirohydrochlorin + NADH + H+ (R03947, EC 1.3.1.76). Catalysed by uroporphyrin-III C-methyltransferase / precorrin-2 dehydrogenase / sirohydrochlorin ferrochelatase: BOQ57_13210, BOQ57_18635, BOQ57_21475.
Isocitrate <=> Glyoxylate. Isocitrate <=> Succinate + Glyoxylate (R00479, EC 4.1.3.1). Catalysed by isocitrate/methylisocitrate lyase: BOQ57_14455.
Isocitrate <=> 2-Oxoglutarate. Isocitrate + NAD+ <=> 2-Oxoglutarate + CO2 + NADH + H+ (R00709, EC 1.1.1.41). Catalysed by isocitrate dehydrogenase (NAD+): BOQ57_05585.
3-Phospho-D-glycerate <=> 3-Phosphonooxypyruvate. 3-Phospho-D-glycerate + NAD+ <=> 3-Phosphonooxypyruvate + NADH + H+ (R01513, EC 1.1.1.95). Catalysed by D-3-phosphoglycerate dehydrogenase / 2-oxoglutarate reductase: BOQ57_14030, BOQ57_17170.
Glycerone phosphate <=> Methylglyoxal. Glycerone phosphate <=> Methylglyoxal + Orthophosphate (R01016, EC 4.2.3.3). Catalysed by methylglyoxal synthase: BOQ57_19995.
D-Ribose 5-phosphate <=> 5-Phospho-alpha-D-ribose 1-diphosphate. ATP + D-Ribose 5-phosphate <=> AMP + 5-Phospho-alpha-D-ribose 1-diphosphate (R01049, EC 2.7.6.1). Catalysed by ribose-phosphate pyrophosphokinase: BOQ57_16160.
L-Serine <=> O-Acetyl-L-serine. L-Serine + Acetyl-CoA <=> O-Acetyl-L-serine + CoA (R00586, EC 2.3.1.30). Catalysed by serine O-acetyltransferase: BOQ57_00820.
Hydrogen sulfide + O-Acetyl-L-serine <=> Acetate + L-Cysteine. O-Acetyl-L-serine + Hydrogen sulfide <=> L-Cysteine + Acetate (R00897, EC 2.5.1.47). Catalysed by cysteine synthase: BOQ57_15570.
L-Serine <=> 5,10-Methylenetetrahydromethanopterin. L-Serine + 5,6,7,8-Tetrahydromethanopterin <=> 5,10-Methylenetetrahydromethanopterin + Glycine + H2O (R09099, EC 2.1.2.1). Catalysed by glycine hydroxymethyltransferase: glyA.
2-Phospho-D-glycerate <=> 3-Phospho-D-glycerate (R01518, EC 5.4.2.12). Catalysed by 2,3-bisphosphoglycerate-independent phosphoglycerate mutase: BOQ57_01360.
alpha-D-Glucose 6-phosphate <=> beta-D-Fructose 6-phosphate (R02740, EC 5.3.1.9). Catalysed by glucose-6-phosphate isomerase, archaeal: BOQ57_10540.
Homogentisate <=> 4-Maleylacetoacetate. Homogentisate + Oxygen <=> 4-Maleylacetoacetate (R02519, EC 1.13.11.5). Catalysed by homogentisate 1,2-dioxygenase: BOQ57_13630.
4-Maleylacetoacetate <=> 4-Fumarylacetoacetate (R03181, EC 5.2.1.2). Catalysed by maleylacetoacetate isomerase: BOQ57_13620.
4-Hydroxybenzoate <=> Phenol. 4-Hydroxybenzoate <=> Phenol + CO2 (R01238, EC 4.1.1.61). Catalysed by flavin prenyltransferase: BOQ57_18530.
Formate <=> CO2. Formate + NAD+ <=> H+ + CO2 + NADH (R00519, EC 1.17.1.9). Catalysed by formate dehydrogenase major subunit: BOQ57_15700; formate dehydrogenase iron-sulfur subunit: BOQ57_15695; formate dehydrogenase subunit gamma: BOQ57_15690.
S-(Hydroxymethyl)glutathione <=> S-Formylglutathione. S-(Hydroxymethyl)glutathione + NAD+ <=> S-Formylglutathione + NADH + H+ (R06983, EC 1.1.1.284). Catalysed by S-(hydroxymethyl)glutathione dehydrogenase / alcohol dehydrogenase: BOQ57_00940.
S-Formylglutathione <=> Formate. S-Formylglutathione + H2O <=> Formate + Glutathione (R00527, EC 3.1.2.12). Catalysed by S-formylglutathione hydrolase: BOQ57_00935.
D-Gluconic acid <=> 6-Phospho-D-gluconate. ATP + D-Gluconic acid <=> ADP + 6-Phospho-D-gluconate (R01737, EC 2.7.1.12). Catalysed by gluconokinase: idnK (BOQ57_01330).
L-Aspartate 4-semialdehyde <=> (2S,4S)-4-Hydroxy-2,3,4,5-tetrahydrodipicolinate. L-Aspartate 4-semialdehyde + Pyruvate <=> (2S,4S)-4-Hydroxy-2,3,4,5-tetrahydrodipicolinate + H2O (R10147, EC 4.3.3.7). Catalysed by 4-hydroxy-tetrahydrodipicolinate synthase: BOQ57_04435, BOQ57_19845.
3-Hydroxypimeloyl-CoA <=> 3-Oxopimeloyl-CoA. 3-Hydroxypimeloyl-CoA + NAD+ <=> 3-Oxopimeloyl-CoA + NADH + H+ (R05305, EC 1.1.1.35). Catalysed by 3-hydroxyacyl-CoA dehydrogenase / enoyl-CoA hydratase / 3-hydroxybutyryl-CoA epimerase: BOQ57_11865; 3-hydroxyacyl-CoA dehydrogenase / enoyl-CoA hydratase / 3-hydroxybutyryl-CoA epimerase / enoyl-CoA isomerase: BOQ57_00555.
3-Oxopimeloyl-CoA <=> Glutaryl-CoA. 3-Oxopimeloyl-CoA + CoA <=> Glutaryl-CoA + Acetyl-CoA (R05586, EC 2.3.1.16). Catalysed by acetyl-CoA acyltransferase: fadA, BOQ57_11870.
Xanthine <=> Urate. Xanthine + NAD+ + H2O <=> Urate + NADH + H+ (R02103, EC 1.17.1.4). Catalysed by xanthine dehydrogenase molybdenum-binding subunit: BOQ57_11760; xanthine dehydrogenase FAD-binding subunit: BOQ57_11755; xanthine dehydrogenase iron-sulfur-binding subunit: BOQ57_11750.
Ammonia <=> L-Glutamine. ATP + L-Glutamate + Ammonia <=> ADP + Orthophosphate + L-Glutamine (R00253, EC 6.3.1.2). Catalysed by glutamine synthetase: BOQ57_01275, BOQ57_21575.
Acrylic acid <=> Acrylamide. Acrylic acid + Ammonia <=> Acrylamide + H2O (R05551, EC 3.5.1.4). Catalysed by amidase: BOQ57_03630.
3'-Phosphoadenylyl sulfate <=> Adenylyl sulfate. 3'-Phosphoadenylyl sulfate + H2O <=> Adenylyl sulfate + Orthophosphate (R00508, EC 3.1.3.7). Catalysed by 3'(2'), 5'-bisphosphate nucleotidase: BOQ57_02830, BOQ57_18125.
O-Succinyl-L-homoserine + Hydrogen sulfide <=> L-Homocysteine + Succinate (R01288, EC 2.5.1.48). Catalysed by cystathionine gamma-synthase: BOQ57_02855.
Hydrogen sulfide <=> Sulfite. Sulfite + 3 NADH + 3 H+ <=> Hydrogen sulfide + 3 NAD+ + 3 H2O (R10146). Catalysed by anaerobic sulfite reductase subunit C: BOQ57_13205; anaerobic sulfite reductase subunit A: BOQ57_13195; anaerobic sulfite reductase subunit B: BOQ57_13200.
Hydrogen sulfide <=> Sulfur. Hydrogen sulfide + NAD+ <=> Sulfur + NADH + H+ (R10419, EC 1.8.1.18). Catalysed by CoA-dependent NAD(P)H sulfur oxidoreductase: BOQ57_21220.
Hydrogen sulfide <=> Sulfur. Hydrogen sulfide + NADP+ <=> Sulfur + NADPH + H+ (R10438, EC 1.8.1.18). Catalysed by CoA-dependent NAD(P)H sulfur oxidoreductase: BOQ57_21220.
Thiosulfate <=> Sulfite. Thiosulfate + Cyanide ion <=> Sulfite + Thiocyanate (R01931, EC 2.8.1.1). Catalysed by thiosulfate sulfurtransferase: BOQ57_00370.
Thiosulfate <=> Tetrathionate. Tetrathionate + 2 e- <=> 2 Thiosulfate (R10150). Catalysed by tetrathionate reductase subunit A: BOQ57_16820; tetrathionate reductase subunit B: BOQ57_16830; tetrathionate reductase subunit C: BOQ57_16825.
Carbamoyl phosphate <=> Ammonia + CO2. ATP + Ammonia + HCO3- <=> ADP + Carbamoyl phosphate + H2O (R00150, EC 2.7.2.2). Catalysed by carbamate kinase: BOQ57_11820, BOQ57_21310.
D-Glucose 1-phosphate <=> UDP-glucose. UTP + D-Glucose 1-phosphate <=> Diphosphate + UDP-glucose (R00289, EC 2.7.7.9). Catalysed by UTP--glucose-1-phosphate uridylyltransferase: BOQ57_18135.
UDP-glucose <=> UDP-glucuronate. UDP-glucose + H2O + 2 NAD+ <=> UDP-glucuronate + 2 NADH + 2 H+ (R00286, EC 1.1.1.22). Catalysed by UDPglucose 6-dehydrogenase: BOQ57_04930.
O-Phospho-L-serine <=> L-Serine. O-Phospho-L-serine + H2O <=> L-Serine + Orthophosphate (R00582, EC 3.1.3.3). Catalysed by phosphoserine phosphatase: BOQ57_19205.
(R)-Lactate <=> Pyruvate. (R)-Lactate + NAD+ <=> Pyruvate + NADH + H+ (R00704, EC 1.1.1.28). Catalysed by D-lactate dehydrogenase: BOQ57_21600.
Ethanol <=> Acetaldehyde. Ethanol + NAD+ <=> Acetaldehyde + NADH + H+ (R00754, EC 1.1.1.1). Catalysed by S-(hydroxymethyl)glutathione dehydrogenase / alcohol dehydrogenase: BOQ57_00940; acetaldehyde dehydrogenase / alcohol dehydrogenase: BOQ57_13400; alcohol dehydrogenase: BOQ57_07065.
D-Fructose 1-phosphate <=> Glycerone phosphate. D-Fructose 1-phosphate <=> Glycerone phosphate + D-Glyceraldehyde (R02568, EC 4.1.2.13). Catalysed by fructose-bisphosphate aldolase, class II: BOQ57_03870.
alpha-D-Glucose <=> beta-D-Glucose (R01602, EC 5.1.3.3). Catalysed by aldose 1-epimerase: BOQ57_21375.
beta-D-Glucose <=> beta-D-Glucose 6-phosphate. ATP + beta-D-Glucose <=> ADP + beta-D-Glucose 6-phosphate (R01600, EC 2.7.1.2). Catalysed by glucokinase: BOQ57_06575.
beta-D-Glucose <=> beta-D-Glucose 6-phosphate. Polyphosphate + beta-D-Glucose <=> Polyphosphate + beta-D-Glucose 6-phosphate (R02187, EC 2.7.1.63). Catalysed by polyphosphate glucokinase: BOQ57_04540.
alpha-D-Glucose <=> alpha-D-Glucose 6-phosphate. ATP + alpha-D-Glucose <=> ADP + alpha-D-Glucose 6-phosphate (R01786, EC 2.7.1.2). Catalysed by glucokinase: BOQ57_06575.
alpha-D-Glucose <=> alpha-D-Glucose 6-phosphate. Polyphosphate + alpha-D-Glucose <=> Polyphosphate + alpha-D-Glucose 6-phosphate (R02189, EC 2.7.1.63). Catalysed by polyphosphate glucokinase: BOQ57_04540.
D-Glucose 1-phosphate <=> alpha-D-Glucose 6-phosphate (R00959, EC 5.4.2.2). Catalysed by phosphoglucomutase: BOQ57_07440.
Butanal <=> Butanoyl-CoA. Butanal + CoA + NAD+ <=> Butanoyl-CoA + NADH + H+ (R01172, EC 1.2.1.10). Catalysed by acetaldehyde dehydrogenase (acetylating): BOQ57_06485; acetaldehyde dehydrogenase / alcohol dehydrogenase: BOQ57_13400.
Butanoyl-CoA <=> Crotonoyl-CoA. Butanoyl-CoA + NAD+ <=> Crotonoyl-CoA + NADH + H+ (R01171, EC 1.3.1.44). Catalysed by enoyl-[acyl-carrier protein] reductase / trans-2-enoyl-CoA reductase (NAD+): BOQ57_13465, BOQ57_22020.
Benzoyl phosphate <=> Benzoate. Benzoyl phosphate + H2O <=> Benzoate + Orthophosphate (R01421, EC 3.6.1.7). Catalysed by acylphosphatase: BOQ57_11520.
Pyridoxamine <=> Pyridoxal. Pyridoxamine + H2O + Oxygen <=> Pyridoxal + Ammonia + Hydrogen peroxide (R01710, EC 1.4.3.5). Catalysed by pyridoxamine 5'-phosphate oxidase: BOQ57_06860.
Pyridoxine <=> Pyridoxal. Pyridoxine + Oxygen <=> Pyridoxal + Hydrogen peroxide (R01711, EC 1.4.3.5). Catalysed by pyridoxamine 5'-phosphate oxidase: BOQ57_06860.
L-Homoserine <=> O-Phospho-L-homoserine. ATP + L-Homoserine <=> ADP + O-Phospho-L-homoserine (R01771, EC 2.7.1.39). Catalysed by homoserine kinase: BOQ57_15470.
O-Phospho-L-homoserine <=> L-Threonine. O-Phospho-L-homoserine + H2O <=> L-Threonine + Orthophosphate (R01466, EC 4.2.3.1). Catalysed by threonine synthase: BOQ57_03785, BOQ57_15465.
L-Homoserine <=> L-Aspartate 4-semialdehyde. L-Homoserine + NAD+ <=> L-Aspartate 4-semialdehyde + NADH + H+ (R01773, EC 1.1.1.3). Catalysed by bifunctional aspartokinase / homoserine dehydrogenase 1: BOQ57_15475; bifunctional aspartokinase / homoserine dehydrogenase 2: BOQ57_02860.
L-Homoserine <=> L-Aspartate 4-semialdehyde. L-Homoserine + NADP+ <=> L-Aspartate 4-semialdehyde + NADPH + H+ (R01775, EC 1.1.1.3). Catalysed by bifunctional aspartokinase / homoserine dehydrogenase 1: BOQ57_15475; bifunctional aspartokinase / homoserine dehydrogenase 2: BOQ57_02860.
L-Homoserine <=> O-Succinyl-L-homoserine. Succinyl-CoA + L-Homoserine <=> CoA + O-Succinyl-L-homoserine (R01777, EC 2.3.1.46). Catalysed by homoserine O-succinyltransferase/O-acetyltransferase: BOQ57_02370.
Trimethylamine N-oxide <=> Trimethylamine. Trimethylamine + 2 Ferricytochrome c + H2O <=> Trimethylamine N-oxide + 2 Ferrocytochrome c + 2 H+ (R02560, EC 1.7.2.3). Catalysed by trimethylamine-N-oxide reductase (cytochrome c): BOQ57_21100.
N-Succinyl-LL-2,6-diaminoheptanedioate <=> LL-2,6-Diaminoheptanedioate. N-Succinyl-LL-2,6-diaminoheptanedioate + H2O <=> Succinate + LL-2,6-Diaminoheptanedioate (R02734, EC 3.5.1.18). Catalysed by succinyl-diaminopimelate desuccinylase: BOQ57_07135.
LL-2,6-Diaminoheptanedioate <=> meso-2,6-Diaminoheptanedioate (R02735, EC 5.1.1.7). Catalysed by diaminopimelate epimerase: BOQ57_02295.
meso-2,6-Diaminoheptanedioate <=> L-Lysine. meso-2,6-Diaminoheptanedioate <=> L-Lysine + CO2 (R00451, EC 4.1.1.20). Catalysed by diaminopimelate decarboxylase: BOQ57_02290.
D-Fructose <=> D-Fructose 1-phosphate. Protein N(pi)-phospho-L-histidine + D-Fructose <=> Protein histidine + D-Fructose 1-phosphate (R03232, EC 2.7.1.202). Catalysed by fructose PTS system EIIB component: BOQ57_06920; fructose PTS system EIIBC or EIIC component: BOQ57_10535.
3-Hydroxy-3-(4-methylpent-3-en-1-yl)glutaryl-CoA <=> 7-Methyl-3-oxo-6-octenoyl-CoA. 3-Hydroxy-3-(4-methylpent-3-en-1-yl)glutaryl-CoA <=> 7-Methyl-3-oxo-6-octenoyl-CoA + Acetate (R08090, EC 4.1.3.4). Catalysed by hydroxymethylglutaryl-CoA lyase: BOQ57_12340.
7-Methyl-3-oxo-6-octenoyl-CoA <=> 5-Methylhex-4-enoyl-CoA + Acetyl-CoA. 7-Methyl-3-oxo-6-octenoyl-CoA + CoA <=> 5-Methylhex-4-enoyl-CoA + Acetyl-CoA (R08091, EC 2.3.1.16). Catalysed by acetyl-CoA acyltransferase: fadA, BOQ57_11870.
(2E)-5-Methylhexa-2,4-dienoyl-CoA <=> 3-Hydroxy-5-methylhex-4-enoyl-CoA. (2E)-5-Methylhexa-2,4-dienoyl-CoA + H2O <=> 3-Hydroxy-5-methylhex-4-enoyl-CoA (R08093, EC 4.2.1.17). Catalysed by 3-hydroxyacyl-CoA dehydrogenase / enoyl-CoA hydratase / 3-hydroxybutyryl-CoA epimerase: BOQ57_11865; 3-hydroxyacyl-CoA dehydrogenase / enoyl-CoA hydratase / 3-hydroxybutyryl-CoA epimerase / enoyl-CoA isomerase: BOQ57_00555.
3-Hydroxy-5-methylhex-4-enoyl-CoA <=> 5-Methyl-3-oxo-4-hexenoyl-CoA. 3-Hydroxy-5-methylhex-4-enoyl-CoA + NAD+ <=> 5-Methyl-3-oxo-4-hexenoyl-CoA + NADH + H+ (R08094, EC 1.1.1.35). Catalysed by 3-hydroxyacyl-CoA dehydrogenase / enoyl-CoA hydratase / 3-hydroxybutyryl-CoA epimerase: BOQ57_11865; 3-hydroxyacyl-CoA dehydrogenase / enoyl-CoA hydratase / 3-hydroxybutyryl-CoA epimerase / enoyl-CoA isomerase: BOQ57_00555.
5-Methyl-3-oxo-4-hexenoyl-CoA <=> 3-Methylcrotonyl-CoA. 5-Methyl-3-oxo-4-hexenoyl-CoA + CoA <=> 3-Methylcrotonyl-CoA + Acetyl-CoA (R08095, EC 2.3.1.16). Catalysed by acetyl-CoA acyltransferase: fadA, BOQ57_11870.
2-Aminoethylphosphonate <=> Phosphonoacetaldehyde. 2-Aminoethylphosphonate + Pyruvate <=> Phosphonoacetaldehyde + L-Alanine (R04152, EC 2.6.1.37). Catalysed by 2-aminoethylphosphonate-pyruvate transaminase: BOQ57_09770.
O-Phospho-L-serine <=> 3-Phosphonooxypyruvate. O-Phospho-L-serine + 2-Oxoglutarate <=> 3-Phosphonooxypyruvate + L-Glutamate (R04173, EC 2.6.1.52). Catalysed by phosphoserine aminotransferase: BOQ57_12600.
2,3,4,5-Tetrahydrodipicolinate <=> (2S,4S)-4-Hydroxy-2,3,4,5-tetrahydrodipicolinate. 2,3,4,5-Tetrahydrodipicolinate + NAD+ + H2O <=> (2S,4S)-4-Hydroxy-2,3,4,5-tetrahydrodipicolinate + NADH + H+ (R04198, EC 1.17.1.8). Catalysed by 4-hydroxy-tetrahydrodipicolinate reductase: BOQ57_14010.
2,3,4,5-Tetrahydrodipicolinate <=> (2S,4S)-4-Hydroxy-2,3,4,5-tetrahydrodipicolinate. 2,3,4,5-Tetrahydrodipicolinate + NADP+ + H2O <=> (2S,4S)-4-Hydroxy-2,3,4,5-tetrahydrodipicolinate + NADPH + H+ (R04199, EC 1.17.1.8). Catalysed by 4-hydroxy-tetrahydrodipicolinate reductase: BOQ57_14010.
2,3,4,5-Tetrahydrodipicolinate <=> N-Succinyl-2-L-amino-6-oxoheptanedioate. Succinyl-CoA + 2,3,4,5-Tetrahydrodipicolinate + H2O <=> CoA + N-Succinyl-2-L-amino-6-oxoheptanedioate (R04365, EC 2.3.1.117). Catalysed by 2,3,4,5-tetrahydropyridine-2,6-dicarboxylate N-succinyltransferase: BOQ57_05680.
N-Succinyl-LL-2,6-diaminoheptanedioate <=> N-Succinyl-2-L-amino-6-oxoheptanedioate. N-Succinyl-LL-2,6-diaminoheptanedioate + 2-Oxoglutarate <=> N-Succinyl-2-L-amino-6-oxoheptanedioate + L-Glutamate (R04475, EC 2.6.1.17). Catalysed by acetylornithine/N-succinyldiaminopimelate aminotransferase: BOQ57_16305.
trans-3-Chloro-2-propene-1-ol <=> trans-3-Chloroallyl aldehyde. trans-3-Chloro-2-propene-1-ol + NAD+ <=> trans-3-Chloroallyl aldehyde + NADH + H+ (R05233, EC 1.1.1.1). Catalysed by S-(hydroxymethyl)glutathione dehydrogenase / alcohol dehydrogenase: BOQ57_00940; acetaldehyde dehydrogenase / alcohol dehydrogenase: BOQ57_13400; alcohol dehydrogenase: BOQ57_07065.
cis-3-Chloro-2-propene-1-ol <=> cis-3-Chloroallyl aldehyde. cis-3-Chloro-2-propene-1-ol + NAD+ <=> cis-3-Chloroallyl aldehyde + NADH + H+ (R05234, EC 1.1.1.1). Catalysed by S-(hydroxymethyl)glutathione dehydrogenase / alcohol dehydrogenase: BOQ57_00940; acetaldehyde dehydrogenase / alcohol dehydrogenase: BOQ57_13400; alcohol dehydrogenase: BOQ57_07065.
Benzoylacetyl-CoA <=> Benzoyl-CoA. Benzoylacetyl-CoA + CoA <=> Benzoyl-CoA + Acetyl-CoA (R05506, EC 2.3.1.16). Catalysed by acetyl-CoA acyltransferase: fadA, BOQ57_11870.
1-Hydroxymethylnaphthalene <=> 1-Naphthaldehyde. 1-Hydroxymethylnaphthalene + NAD+ <=> 1-Naphthaldehyde + NADH + H+ (R06917, EC 1.1.1.1). Catalysed by S-(hydroxymethyl)glutathione dehydrogenase / alcohol dehydrogenase: BOQ57_00940; acetaldehyde dehydrogenase / alcohol dehydrogenase: BOQ57_13400; alcohol dehydrogenase: BOQ57_07065.
(2-Naphthyl)methanol <=> 2-Naphthaldehyde. (2-Naphthyl)methanol + NAD+ <=> 2-Naphthaldehyde + NADH + H+ (R06927, EC 1.1.1.1). Catalysed by S-(hydroxymethyl)glutathione dehydrogenase / alcohol dehydrogenase: BOQ57_00940; acetaldehyde dehydrogenase / alcohol dehydrogenase: BOQ57_13400; alcohol dehydrogenase: BOQ57_07065.
2-Phenylacetamide <=> Phenylacetic acid. 2-Phenylacetamide + H2O <=> Phenylacetic acid + Ammonia (R02540, EC 3.5.1.4). Catalysed by amidase: BOQ57_03630.
Benzamide <=> Benzoate. Benzamide + H2O <=> Benzoate + Ammonia (R05590, EC 3.5.1.4). Catalysed by amidase: BOQ57_03630.
Trinitrotoluene <=> 4-Hydroxylamino-2,6-dinitrotoluene. Trinitrotoluene + 2 NADPH + 2 H+ <=> 4-Hydroxylamino-2,6-dinitrotoluene + 2 NADP+ + H2O (R08014, EC 1.-.-.-). Catalysed by N-ethylmaleimide reductase: BOQ57_03605, BOQ57_13580.
2,4-Diamino-6-nitrotoluene <=> 2,4-Diamino-6-hydroxylaminotoluene (R08034, EC 1.12.99.6). Catalysed by hydrogenase large subunit: BOQ57_12920; hydrogenase small subunit: BOQ57_12935.
Trinitrotoluene <=> 4-Hydroxylamino-2,6-dinitrotoluene. Trinitrotoluene + 2 NADH + 2 H+ <=> 4-Hydroxylamino-2,6-dinitrotoluene + 2 NAD+ + H2O (R08017, EC 1.-.-.-). Catalysed by N-ethylmaleimide reductase: BOQ57_03605, BOQ57_13580.
Trinitrotoluene <=> 2-Hydroxylamino-4,6-dinitrotoluene. Trinitrotoluene + 2 NADH + 2 H+ <=> 2-Hydroxylamino-4,6-dinitrotoluene + 2 NAD+ + H2O (R08042, EC 1.-.-.-). Catalysed by N-ethylmaleimide reductase: BOQ57_03605, BOQ57_13580.
(R)-Lactate <=> Methylglyoxal. (R)-Lactate <=> Methylglyoxal + H2O (R09796, EC 4.2.1.130). Catalysed by D-lactate dehydratase / protein deglycase: BOQ57_15980.
3,24-Dioxocholest-4-en-26-oyl-CoA <=> 3-Oxochol-4-en-24-oyl-CoA. 3,24-Dioxocholest-4-en-26-oyl-CoA + CoA <=> 3-Oxochol-4-en-24-oyl-CoA + Propanoyl-CoA (R13467, EC 2.3.1.16). Catalysed by acetyl-CoA acyltransferase: fadA, BOQ57_11870.
3,22-Dioxochol-4-en-24-oyl-CoA <=> 3-Oxopregnene-20-carboxyl-CoA. 3,22-Dioxochol-4-en-24-oyl-CoA + CoA <=> 3-Oxopregnene-20-carboxyl-CoA + Acetyl-CoA (R13471, EC 2.3.1.16). Catalysed by acetyl-CoA acyltransferase: fadA, BOQ57_11870.
3-[(3aS,4S,5R,7aS)-5-Hydroxy-7a-methyl-1-oxooctahydro-1H-inden-4-yl]-3-oxopropanoyl-CoA <=> (3aS,4S,5R,7aS)-5-Hydroxy-7a-methyl-1-oxooctahydro-1H-indene-4-carboxyl-CoA + Acetyl-CoA. 3-[(3aS,4S,5R,7aS)-5-Hydroxy-7a-methyl-1-oxooctahydro-1H-inden-4-yl]-3-oxopropanoyl-CoA + CoA <=> (3aS,4S,5R,7aS)-5-Hydroxy-7a-methyl-1-oxooctahydro-1H-indene-4-carboxyl-CoA + Acetyl-CoA (R13479, EC 2.3.1.16). Catalysed by acetyl-CoA acyltransferase: fadA, BOQ57_11870.
9-Carboxy-6-methyl-3,7-dioxononanoyl-CoA <=> 7-Carboxy-4-methyl-5-oxoheptanoyl-CoA. 9-Carboxy-6-methyl-3,7-dioxononanoyl-CoA + CoA <=> 7-Carboxy-4-methyl-5-oxoheptanoyl-CoA + Acetyl-CoA (R13483, EC 2.3.1.16). Catalysed by acetyl-CoA acyltransferase: fadA, BOQ57_11870.

## Other genes on the map
BOQ57_21095: cytochrome C [K03532]
BOQ57_17090: molecular chaperone TorD [K03533]
BOQ57_08590: ferredoxin, 2Fe-2S type, ISC system [K04755]

Name of this pathway: Microbial metabolism in diverse environments - Aeromonas hydrophila MX16A
KEGG pathway aaj01120

## Modules complete in this genome
Pentose phosphate pathway, non-oxidative phase, fructose-6P => ribose-5P (M00007)
Assimilatory sulfate reduction, sulfate => H2S (M00176)
Dissimilatory nitrate reduction, nitrate => ammonia (M00530)
Phosphate acetyltransferase-acetate kinase pathway, acetyl-CoA => acetate (M00579)
CAM (Crassulacean acid metabolism), dark (M00168)
Methylcitrate cycle (M00982)
Sulfur reduction, sulfur => sulfide (M00986)
